# Non-homologous end-joining - Sphingobium sp. YBL2
KEGG pathway syb03450
Organism: Sphingobium sp. YBL2 (Prokaryotes > Bacteria > Alphaproteobacteria > Sphingobium)
The steps and any description are KEGG's general ones. This genome's genes are matched to them by orthology.
Only part of this genome's gene assignments is listed here.
Class: Genetic Information Processing > Replication and repair

Nonhomologous end joining (NHEJ) eliminates DNA double-strand breaks (DSBs) by direct ligation. NHEJ involves binding of the KU heterodimer to double-stranded DNA ends, recruitment of DNA-PKcs (MRX complex in yeast), processing of ends, and recruitment of the DNA ligase IV (LIG4)-XRCC4 complex, which brings about ligation. A recent study shows that bacteria accomplish NHEJ using just two proteins (Ku and DNA ligase), whereas eukaryotes require many factors. NHEJ repairs DSBs at all stages of the cell cycle, bringing about the ligation of two DNA DSBs without the need for sequence homology, and so is error-prone.

Genes:
- TZ53_20775: ATP-dependent DNA ligase [K01971; EC 6.5.1.1]
- TZ53_20780: DNA repair protein [K10979]
